861.5 (emmamglass/PATHGENN): Histidine metabolism
Organism: Fusobacterium ulcerans
7 reactions and 11 genes.
The model file names no subsystems; reactions are grouped by the subsystem or pathway that their identifiers have in BiGG, VMH, KEGG or MetaCyc, so a group may be only a fragment of its pathway.
Gene identifiers with a prefix, such as cpf:CPF_0801, appear to be sequence matches in KEGG and can belong to other species.

1. HISTIDPHOS-RXN (rxn30698_c), EC 3.1.3.15
   L-histidinol-phosphate + H2O => Phosphate + L-Histidinol  (cytosol)
   Genes: cpf:CPF_0801 or ful:C4N20_12635 or kpf:IX53_07900

2. 4-imidazolone-5-propanoate amidohydrolase (rxn01642_c), EC 3.5.2.7
   4-Imidazolone-5-propanoate + H2O => N-Formimino-L-glutamate  (cytosol)
   Genes: kol:Kole_1719 or ful:C4N20_09685

3. L-Histidine Carboxy-Lyase (Histamine-Forming) (rxn32347_c), EC 4.1.1.22, 4.1.1.28
   L-Histidine + H+ => Histamine + CO2  (cytosol)
   Genes: ful:C4N20_10620

4. L-Histidine Ammonia-Lyase (Urocanate-Forming) (rxn00867_c), EC 4.3.1.3
   L-Histidine => Urocanate + NH3  (cytosol)
   Genes: ful:C4N20_09675

5. 4,5-Dihydro-4-oxo-5-imidazolepropanoate hydro-lyase (rxn02085_c), EC 4.2.1.49
   4-Imidazolone-5-propanoate <=> H2O + Urocanate  (cytosol)
   Genes: ful:C4N20_09680

6. GLUTAMIDOTRANS-RXN (rxn19830_c), EC 2.4.2.-, 4.1.3.-, 4.3.2.10
   phosphoribulosylformimino-AICAR-phosphate + L-Glutamine => D-erythro-imidazol-glycerol-phosphate + L-Glutamate + H+ + AICAR  (cytosol)
   Genes: rsy:RSUY_05230

7. N-Formimino-L-glutamate formiminohydrolase (rxn01639_c), EC 3.5.3.8
   Formamide + L-Glutamate => N-Formimino-L-glutamate + H2O  (cytosol)
   Genes: ful:C4N20_07590 or ful:C4N20_11830